pairedModel_5D01_Kbase.sbml_I3M17_Kbase (ashi198/FBA_analysis): Reactions with no subsystem (part 10 of 13)
Organism: an organism or community that the file does not name
2043 reactions.

1390. glycine lipoylprotein oxidoreductase decarboxylating and acceptor aminomethylating
   H plus + Glycine + Lipoylprotein → CO2 + S Aminomethyldihydrolipoylprotein  (cytosol_0)
   Note: PROTEIN_ASSOCIATION:I3M17.fsa_assembly.RAST.CDS.2166

1391. S aminomethyldihydrolipoylprotein 6S tetrahydrofolate aminomethyltransferase ammonia forming
   Tetrahydrofolate + S Aminomethyldihydrolipoylprotein → NH3 + 5 10 Methylenetetrahydrofolate + Dihydrolipolprotein  (cytosol_0)
   Note: PROTEIN_ASSOCIATION:(I3M17.fsa_assembly.RAST.CDS.810 and I3M17.fsa_assembly.RAST.CDS.5194)

1392. 5 10 Methylenetetrahydrofolate 3 methyl 2 oxobutanoate hydroxymethyltransferase
   H2O + 3 Methyl 2 oxobutanoate + 5 10 Methylenetetrahydrofolate ⇌ Tetrahydrofolate + 2 Dehydropantoate  (cytosol_0)
   Note: PROTEIN_ASSOCIATION:I3M17.fsa_assembly.RAST.CDS.2755

1393. 10 Formyltetrahydrofolate 5 phosphoribosyl 5 amino 4 imidazolecarboxamide formyltransferase
   10 Formyltetrahydrofolate + AICAR ⇌ Tetrahydrofolate + FAICAR  (cytosol_0)
   Note: PROTEIN_ASSOCIATION:I3M17.fsa_assembly.RAST.CDS.4705

1394. 5 Methyltetrahydrofolate L homocysteine S methyltransferase
   5 Methyltetrahydrofolate + Homocysteine ⇌ Tetrahydrofolate + L Methionine  (cytosol_0)
   Note: PROTEIN_ASSOCIATION:(I3M17.fsa_assembly.RAST.CDS.3078 or I3M17.fsa_assembly.RAST.CDS.3079)

1395. 5 Methyltetrahydropteroyltri L glutamate L homocysteine S methyltransferase
   Homocysteine + 5 Methyltetrahydropteroyltri L glutamate ⇌ Tetrahydropteroyltri L glutamate + L Methionine  (cytosol_0)
   Note: PROTEIN_ASSOCIATION:(I3M17.fsa_assembly.RAST.CDS.3578 or I3M17.fsa_assembly.RAST.CDS.668)

1396. ATP L methionine S adenosyltransferase
   ATP + H2O + L Methionine → PPi + H plus + Phosphate + S Adenosyl L methionine  (cytosol_0)
   Note: PROTEIN_ASSOCIATION:I3M17.fsa_assembly.RAST.CDS.4939

1397. Methyltransferase
   S Adenosyl L methionine + Tetrahydropteroyltri L glutamate → H plus + S Adenosyl homocysteine + 5 Methyltetrahydropteroyltri L glutamate  (cytosol_0)
   Note: PROTEIN_ASSOCIATION:(I3M17.fsa_assembly.RAST.CDS.3578 or I3M17.fsa_assembly.RAST.CDS.668)

1398. isotetradecanoyl phosphatidylserine decarboxylase
   2 H plus + Diisotetradecanoylphosphatidylserine → CO2 + Diisotetradecanoylphosphatidylethanolamine  (cytosol_0)
   Note: PROTEIN_ASSOCIATION:I3M17.fsa_assembly.RAST.CDS.4776

1399. R01652
   H plus + 2 isopropyl 3 oxosuccinate → CO2 + 4MOP  (cytosol_0)
   Note: PROTEIN_ASSOCIATION:Unknown

1400. Galactitol 1 phosphate NAD oxidoreductase
   NAD + Galactitol 1 phosphate ⇌ H plus + NADH + D Tagatose 6 phosphate  (cytosol_0)
   Note: PROTEIN_ASSOCIATION:I3M17.fsa_assembly.RAST.CDS.55

1401. 1 5 Phosphoribosyl 5 amino 4 N succinocarboxamide imidazole AMP lyase
   SAICAR ⇌ H plus + Fumarate + AICAR  (cytosol_0)
   Note: PROTEIN_ASSOCIATION:I3M17.fsa_assembly.RAST.CDS.4224

1402. 3 Hydroxybutanoate NAD plus oxidoreductase
   NAD + R 3 Hydroxybutanoate ⇌ H plus + NADH + Acetoacetate  (cytosol_0)
   Note: PROTEIN_ASSOCIATION:I3M17.fsa_assembly.RAST.CDS.4678

1403. Deoxycytidine aminohydrolase
   H plus + H2O + Deoxycytidine → NH3 + Deoxyuridine  (cytosol_0)
   Note: PROTEIN_ASSOCIATION:I3M17.fsa_assembly.RAST.CDS.2750

1404. deoxyuridine orthophosphate 2 deoxy D ribosyltransferase
   Phosphate + Deoxyuridine ⇌ Uracil + deoxyribose 1 phosphate  (cytosol_0)
   Note: PROTEIN_ASSOCIATION:(I3M17.fsa_assembly.RAST.CDS.3408 or I3M17.fsa_assembly.RAST.CDS.2829)

1405. UMP diphosphate phospho alpha D ribosyltransferase
   PRPP + Uracil → PPi + H plus + UMP  (cytosol_0)
   Note: PROTEIN_ASSOCIATION:(I3M17.fsa_assembly.RAST.CDS.2206 and I3M17.fsa_assembly.RAST.CDS.4876)

1406. isopentenyl diphosphate NADP plus oxidoreductase
   H plus + NADPH + 1 Hydroxy 2 methyl 2 butenyl 4 diphosphate → NADP + H2O + Isopentenyldiphosphate  (cytosol_0)
   Note: PROTEIN_ASSOCIATION:(I3M17.fsa_assembly.RAST.CDS.4620 or I3M17.fsa_assembly.RAST.CDS.3393)

1407. trans trans Farnesyl diphosphate isopentenyl diphosphate farnesyltranstransferase
   Isopentenyldiphosphate + Farnesyldiphosphate → PPi + H plus + Geranylgeranyl diphosphate  (cytosol_0)
   Note: PROTEIN_ASSOCIATION:I3M17.fsa_assembly.RAST.CDS.3565

1408. 9 methyl trans dec 2 enoyl ACP NAD plus oxidoreductase A specific
   H plus + NADH + 9 methyl trans dec 2 enoyl ACP → NAD + 9 methyl decanoyl ACP  (cytosol_0)
   Note: PROTEIN_ASSOCIATION:I3M17.fsa_assembly.RAST.CDS.4736

1409. Glycerophosphodiester phosphodiesterase Glycerophosphoserine
   H2O + Glycerophosphoserine ⇌ H plus + L Serine + Glycerol 3 phosphate  (cytosol_0)
   Note: PROTEIN_ASSOCIATION:(I3M17.fsa_assembly.RAST.CDS.3989 or I3M17.fsa_assembly.RAST.CDS.1080 or I3M17.fsa_assembly.RAST.CDS.1231 or I3M17.fsa_assembly.RAST.CDS.1331)

1410. isohexadecanoyl CDPdiacylglycerol serine O phosphatidyltransferase
   L Serine + CDP 1 2 diisohexadecanoylglycerol → 2 H plus + CMP + Diisohexadecanoylphosphatidylserine  (cytosol_0)
   Note: PROTEIN_ASSOCIATION:I3M17.fsa_assembly.RAST.CDS.780

1411. ATP dAMP phosphotransferase
   H plus + ATP + dAMP ⇌ ADP + dADP  (cytosol_0)
   Note: PROTEIN_ASSOCIATION:I3M17.fsa_assembly.RAST.CDS.2202

1412. ATP dADP phosphotransferase
   ATP + dADP ⇌ ADP + dATP  (cytosol_0)
   Note: PROTEIN_ASSOCIATION:I3M17.fsa_assembly.RAST.CDS.2529

1413. glycerol 3 phosphate acyltransferase C14 1
   2 H plus + Glycerol 3 phosphate + Tetradecenoyl ACP → ACP + 1 tetradec 7 enoyl sn glycerol 3 phosphate  (cytosol_0)
   Note: PROTEIN_ASSOCIATION:(I3M17.fsa_assembly.RAST.CDS.2813 or I3M17.fsa_assembly.RAST.CDS.723)

1414. 4 methyl trans pent 2 enoyl ACP NAD plus oxidoreductase A specific
   H plus + NADH + 4 methyl trans pent 2 enoyl ACP → NAD + 4 methyl pentanoyl ACP  (cytosol_0)
   Note: PROTEIN_ASSOCIATION:I3M17.fsa_assembly.RAST.CDS.4736

1415. UDP N acetyl D glucosamine NAD plus 6 oxidoreductase
   UDP N acetylglucosamine + 2 NAD + H2O ⇌ 3 H plus + 2 NADH + UDP N acetyl D glucosaminouronate  (cytosol_0)
   Note: PROTEIN_ASSOCIATION:I3M17.fsa_assembly.RAST.CDS.5239

1416. 12 methyl trans tridec 2 enoyl ACP NAD plus oxidoreductase A specific
   H plus + NADH + 12 methyl trans tridec 2 enoyl ACP → NAD + 12 methyl tridecanoyl ACP  (cytosol_0)
   Note: PROTEIN_ASSOCIATION:I3M17.fsa_assembly.RAST.CDS.4736

1417. D Mannonate NAD plus 5 oxidoreductase
   NAD + D Mannonate ⇌ H plus + NADH + D Fructuronate  (cytosol_0)
   Note: PROTEIN_ASSOCIATION:I3M17.fsa_assembly.RAST.CDS.3640

1418. IMP NAD plus oxidoreductase
   IMP + NAD + H2O ⇌ H plus + NADH + XMP  (cytosol_0)
   Note: PROTEIN_ASSOCIATION:I3M17.fsa_assembly.RAST.CDS.2534

1419. dGTP cytidine 5 phosphotransferase
   Cytidine + dGTP ⇌ H plus + CMP + dGDP  (cytosol_0)
   Note: PROTEIN_ASSOCIATION:I3M17.fsa_assembly.RAST.CDS.4935

1420. 3 4 Dihydroxy L phenylalanine carboxy lyase
   H plus + L Dopa → CO2 + Dopamine  (cytosol_0)
   Note: PROTEIN_ASSOCIATION:I3M17.fsa_assembly.RAST.CDS.2335

1421. 3 Phospho D glycerate NAD plus 2 oxidoreductase
   NAD + 3 Phosphoglycerate ⇌ H plus + NADH + 3 Phosphonooxypyruvate  (cytosol_0)
   Note: PROTEIN_ASSOCIATION:(I3M17.fsa_assembly.RAST.CDS.327 or I3M17.fsa_assembly.RAST.CDS.2148 or I3M17.fsa_assembly.RAST.CDS.3114 or I3M17.fsa_assembly.RAST.CDS.2403)

1422. anteisoheptadecanoyl phosphatidylserine decarboxylase
   2 H plus + Dianteisoheptadecanoylphosphatidylserine → CO2 + Dianteisoheptadecanoylphosphatidylethanolamine  (cytosol_0)
   Note: PROTEIN_ASSOCIATION:I3M17.fsa_assembly.RAST.CDS.4776

1423. CMP 3 deoxy D manno oct 2 ulosonate KDO lipid IVA 3 deoxy D manno oct 2 ulosonate transferase
   CMP KDO + KDO lipid IVA ⇌ H plus + CMP + kdo2 lipid iva  (cytosol_0)
   Note: PROTEIN_ASSOCIATION:I3M17.fsa_assembly.RAST.CDS.2752

1424. L aspartate 1 carboxy lyase beta alanine forming
   H plus + L Aspartate → CO2 + beta Alanine  (cytosol_0)
   Note: PROTEIN_ASSOCIATION:I3M17.fsa_assembly.RAST.CDS.4596

1425. 3 aminopropanal NAD plus oxidoreductase
   2 H plus + NADH + beta Alanine ⇌ NAD + H2O + 3 Aminopropanal  (cytosol_0)
   Note: PROTEIN_ASSOCIATION:(I3M17.fsa_assembly.RAST.CDS.3724 or I3M17.fsa_assembly.RAST.CDS.785 or I3M17.fsa_assembly.RAST.CDS.481)

1426. Pantoate beta alanine ligase AMP forming
   ATP + beta Alanine + Pantoate → PPi + 2 H plus + AMP + PAN  (cytosol_0)
   Note: PROTEIN_ASSOCIATION:I3M17.fsa_assembly.RAST.CDS.4597

1427. Hexadecanoyl acyl carrier protein malonyl CoA C acyltransferasedecarboxylating oxoacyl and enoyl reducing
   H plus + NADH + 2E Hexadecenoyl acp → NAD + hexadecanoyl acp  (cytosol_0)
   Note: PROTEIN_ASSOCIATION:I3M17.fsa_assembly.RAST.CDS.4736

1428. 3 Oxooctodecanoyl ACP malonyl acyl carrier protein C acyltransferase decarboxylating
   Malonyl acyl carrierprotein + hexadecanoyl acp → CO2 + ACP + 3 Oxooctodecanoyl ACP  (cytosol_0)
   Note: PROTEIN_ASSOCIATION:(I3M17.fsa_assembly.RAST.CDS.4843 or I3M17.fsa_assembly.RAST.CDS.722)

1429. 4 2 carboxyphenyl 4 oxobutanoyl CoA dehydratase cyclizing
   H plus + Succinylbenzoyl CoA → H2O + 1 4 Dihydroxy 2 naphthoyl CoA  (cytosol_0)
   Note: PROTEIN_ASSOCIATION:I3M17.fsa_assembly.RAST.CDS.5112

1430. Tetradecanoyl acyl carrier protein malonyl CoA C acyltransferasedecarboxylating oxoacyl and enoyl reducing
   2 H plus + NADH + 2E Tetradecenoyl acp → NAD + Myristoyl ACP  (cytosol_0)
   Note: PROTEIN_ASSOCIATION:I3M17.fsa_assembly.RAST.CDS.4736

1431. glycerol 3 phosphate acyltransferase C14 0
   Myristoyl ACP + Glycerol 3 phosphate → ACP + 1 tetradecanoyl sn glycerol 3 phosphate  (cytosol_0)
   Note: PROTEIN_ASSOCIATION:I3M17.fsa_assembly.RAST.CDS.2813

1432. Tetradecanoyl acyl carrier protein malonyl acyl carrier protein C acyltransferase decarboxylating
   Myristoyl ACP + Malonyl acyl carrierprotein → CO2 + ACP + 3 oxohexadecanoyl acp  (cytosol_0)
   Note: PROTEIN_ASSOCIATION:(I3M17.fsa_assembly.RAST.CDS.722 or I3M17.fsa_assembly.RAST.CDS.4843)

1433. 3R 3 Hydroxypalmitoyl acyl carrier protein NADP plus oxidoreductase
   NADP + R 3 hydroxypalmitoyl acyl carrierprotein ⇌ NADPH + 3 oxohexadecanoyl acp  (cytosol_0)
   Note: PROTEIN_ASSOCIATION:I3M17.fsa_assembly.RAST.CDS.1653

1434. R05075
   Myristoyl ACP + Lauroyl KDO2 lipid IVA → ACP + kdo2 lipid a  (cytosol_0)
   Note: PROTEIN_ASSOCIATION:Unknown

1435. RXN0 5118c
   3 H plus + kdo2 lipid a + ADP L glycero D manno heptose → ADP + heptosyl kdo2 lipidA  (cytosol_0)
   Note: PROTEIN_ASSOCIATION:Unknown

1436. RXN0 5061c
   ADP L glycero D manno heptose + heptosyl kdo2 lipidA → ADP + heptosyl heptosyl kdo2 lipidA  (cytosol_0)
   Note: PROTEIN_ASSOCIATION:Unknown

1437. LPS heptose kinase I LPS core synthesis
   ATP + heptosyl heptosyl kdo2 lipidA → 4 H plus + ADP + phospho heptosyl heptosyl kdo2 lipidA  (cytosol_0)
   Note: PROTEIN_ASSOCIATION:Unknown

1438. 14 methyl trans hexa dec 2 enoyl ACP NAD plus oxidoreductase A specific
   H plus + NADH + 14 methyl trans hexa dec 2 enoyl ACP → NAD + 14 methyl hexa decanoyl ACP  (cytosol_0)
   Note: PROTEIN_ASSOCIATION:I3M17.fsa_assembly.RAST.CDS.4736

1439. S Adenosyl L methionine uroporphyrin III C methyltransferase
   2 H plus + Siroheme ⇌ Sirohydrochlorin + Fe2 plus  (cytosol_0)
   Note: PROTEIN_ASSOCIATION:I3M17.fsa_assembly.RAST.CDS.2175

1440. Fe2 plus NAD plus oxidoreductase
   H plus + NAD + 2 Fe2 plus ⇌ NADH + 2 fe3  (cytosol_0)
   Note: PROTEIN_ASSOCIATION:Unknown

1441. L threonine NAD plus oxidoreductase
   NAD + L Threonine ⇌ H plus + NADH + L 2 Amino acetoacetate  (cytosol_0)
   Note: PROTEIN_ASSOCIATION:I3M17.fsa_assembly.RAST.CDS.3030

1442. S 3 hydroxydodecanoyl CoA NAD plus oxidoreductase
   NAD + S 3 Hydroxydodecanoyl CoA ⇌ H plus + NADH + 3 Oxododecanoyl CoA  (cytosol_0)
   Note: PROTEIN_ASSOCIATION:I3M17.fsa_assembly.RAST.CDS.2671

1443. Cytidine aminohydrolase
   H plus + H2O + Cytidine → NH3 + Uridine  (cytosol_0)
   Note: PROTEIN_ASSOCIATION:I3M17.fsa_assembly.RAST.CDS.2750

1444. dTTP uridine 5 phosphotransferase
   Uridine + TTP → H plus + UMP + dTDP  (cytosol_0)
   Note: PROTEIN_ASSOCIATION:I3M17.fsa_assembly.RAST.CDS.4935

1445. D Mannitol NAD plus 2 oxidoreductase
   NAD + D Mannitol ⇌ H plus + NADH + D Fructose  (cytosol_0)
   Note: PROTEIN_ASSOCIATION:I3M17.fsa_assembly.RAST.CDS.4967

1446. Phosphatidylserine decarboxylase n C14 1
   2 H plus + phosphatidylserine ditetradec 7 enoyl → CO2 + phosphatidylethanolamine ditetradec 7 enoyl  (cytosol_0)
   Note: PROTEIN_ASSOCIATION:I3M17.fsa_assembly.RAST.CDS.4776

1447. dTDP 6 deoxy L mannose NADP plus 4 oxidoreductase
   NADP + dTDP rhamnose ⇌ H plus + NADPH + dTDP 4 oxo L rhamnose  (cytosol_0)
   Note: PROTEIN_ASSOCIATION:I3M17.fsa_assembly.RAST.CDS.4278

1448. ATP thiamin phosphate phosphotransferase
   H plus + ATP + Thiamine phosphate → TPP + ADP  (cytosol_0)
   Note: PROTEIN_ASSOCIATION:I3M17.fsa_assembly.RAST.CDS.5198

1449. glycerol 3 phosphate acyltransferase C16 1
   2 H plus + Glycerol 3 phosphate + Hexadecenoyl ACP → ACP + 1 hexadec 9 enoyl sn glycerol 3 phosphate  (cytosol_0)
   Note: PROTEIN_ASSOCIATION:I3M17.fsa_assembly.RAST.CDS.2813

1450. D Glycerate NAD plus 2 oxidoreductase
   NAD + Glycerate ⇌ H plus + NADH + Hydroxypyruvate  (cytosol_0)
   Note: PROTEIN_ASSOCIATION:I3M17.fsa_assembly.RAST.CDS.4305

1451. dihydrofolate NADP plus oxidoreductase
   NADP + Dihydrofolate ⇌ H plus + NADPH + Folate  (cytosol_0)
   Note: PROTEIN_ASSOCIATION:(I3M17.fsa_assembly.RAST.CDS.3117 or I3M17.fsa_assembly.RAST.CDS.1832 or I3M17.fsa_assembly.RAST.CDS.4496 or I3M17.fsa_assembly.RAST.CDS.101)

1452. 2 3 Dihydroxy 3 methylbutanoate NADP plus oxidoreductase isomerizing
   NADP + 2 3 Dihydroxy isovalerate ⇌ H plus + NADPH + 2 Oxo 3 hydroxyisovalerate  (cytosol_0)
   Note: PROTEIN_ASSOCIATION:I3M17.fsa_assembly.RAST.CDS.4742

1453. 4 methyl trans hex 2 enoyl ACP NAD plus oxidoreductase A specific
   H plus + NADH + 4 methyl trans hex 2 enoyl ACP → NAD + 4 methyl hexanoyl ACP  (cytosol_0)
   Note: PROTEIN_ASSOCIATION:I3M17.fsa_assembly.RAST.CDS.4736

1454. methionyl aminopeptidase
   H plus + H2O + met L ala L ⇌ L Alanine + L Methionine  (cytosol_0)
   Note: PROTEIN_ASSOCIATION:(I3M17.fsa_assembly.RAST.CDS.2940 or I3M17.fsa_assembly.RAST.CDS.4394 or I3M17.fsa_assembly.RAST.CDS.3628)

1455. RXN0 6975c
   H2O + ala L asp L ⇌ L Aspartate + L Alanine  (cytosol_0)
   Note: PROTEIN_ASSOCIATION:(I3M17.fsa_assembly.RAST.CDS.4394 or I3M17.fsa_assembly.RAST.CDS.2940 or I3M17.fsa_assembly.RAST.CDS.3628)

1456. alanine racemase
   L Alanine ⇌ D Alanine  (cytosol_0)
   Note: PROTEIN_ASSOCIATION:(I3M17.fsa_assembly.RAST.CDS.2561 or I3M17.fsa_assembly.RAST.CDS.2225 or I3M17.fsa_assembly.RAST.CDS.1229)

1457. murein D D carboxypeptidase murein5p4p periplasm
   H2O + two linked disacharide pentapeptide and tetrapeptide murein units uncrosslinked middle of chain ⇌ two linked disacharide tetrapeptide murein units uncrosslinked middle of chain + D Alanine  (cytosol_0)
   Note: PROTEIN_ASSOCIATION:(I3M17.fsa_assembly.RAST.CDS.2069 or I3M17.fsa_assembly.RAST.CDS.4927 or I3M17.fsa_assembly.RAST.CDS.3058 or I3M17.fsa_assembly.RAST.CDS.2746 or I3M17.fsa_assembly.RAST.CDS.293)

1458. UDP N acetylmuramoyl L alanyl D gamma glutamyl meso 2 6 diaminopimelate D alanine L D carboxypeptidase
   H2O + UDP N acetylmuramoyl L alanyl D gamma glutamyl meso 2 6 diaminopimelate D alanine ⇌ D Alanine + UDP N acetylmuramoyl L alanyl D gamma glutamyl meso 2 6 diaminopimelate  (cytosol_0)
   Note: PROTEIN_ASSOCIATION:I3M17.fsa_assembly.RAST.CDS.2070

1459. D alanine D alanine ligase ADP forming
   ATP + 2 D Alanine → H plus + ADP + Phosphate + Ala  (cytosol_0)
   Note: PROTEIN_ASSOCIATION:I3M17.fsa_assembly.RAST.CDS.4789

1460. epsilon Caprolactone lactonohydrolase
   H2O + 2 Oxepanone ⇌ H plus + 6 Hydroxyhexanoate  (cytosol_0)
   Note: PROTEIN_ASSOCIATION:(I3M17.fsa_assembly.RAST.CDS.3730 or I3M17.fsa_assembly.RAST.CDS.2292 or I3M17.fsa_assembly.RAST.CDS.58 or I3M17.fsa_assembly.RAST.CDS.50)

1461. ATP UMP phosphotransferase
   H plus + ATP + UMP ⇌ UDP + ADP  (cytosol_0)
   Note: PROTEIN_ASSOCIATION:I3M17.fsa_assembly.RAST.CDS.2977

1462. glycerol 3 phosphate acyltransferase C16 0
   2 H plus + Glycerol 3 phosphate + Palmitoyl ACP → ACP + 1 hexadecanoyl sn glycerol 3 phosphate  (cytosol_0)
   Note: PROTEIN_ASSOCIATION:(I3M17.fsa_assembly.RAST.CDS.2813 or I3M17.fsa_assembly.RAST.CDS.723)

1463. 8 methyl trans non 2 enoyl ACP NAD plus oxidoreductase A specific
   H plus + NADH + 8 methyl trans non 2 enoyl ACP → NAD + 8 methyl nonanoyl ACP  (cytosol_0)
   Note: PROTEIN_ASSOCIATION:I3M17.fsa_assembly.RAST.CDS.4736

1464. 5 Hydroxy L tryptophan decarboxy lyase
   H plus + 5 Hydroxy L tryptophan → CO2 + Serotonin  (cytosol_0)
   Note: PROTEIN_ASSOCIATION:I3M17.fsa_assembly.RAST.CDS.2335

1465. Phosphatidylserine decarboxylase n C18 1
   2 H plus + phosphatidylserine dioctadec 11 enoyl → CO2 + phosphatidylethanolamine dioctadec 11 enoyl  (cytosol_0)
   Note: PROTEIN_ASSOCIATION:I3M17.fsa_assembly.RAST.CDS.4776

1466. dUTP uridine 5 phosphotransferase
   Uridine + dUTP ⇌ H plus + UMP + dUDP  (cytosol_0)
   Note: PROTEIN_ASSOCIATION:I3M17.fsa_assembly.RAST.CDS.4935

1467. Malonyl CoA 4 Coumaroyl CoA malonyltransferasecyclizing
   3 H plus + 3 Malonyl CoA + 4 Coumaroyl CoA → 4 CoA + 3 CO2 + Isosalipurpol  (cytosol_0)
   Note: PROTEIN_ASSOCIATION:I3M17.fsa_assembly.RAST.CDS.2649

1468. Uroporphyrinogen III carboxy lyase
   4 H plus + UroporphyrinogenIII → 4 CO2 + CoproporphyrinogenIII  (cytosol_0)
   Note: PROTEIN_ASSOCIATION:I3M17.fsa_assembly.RAST.CDS.4256

1469. coproporphyrinogen III S adenosyl L methionine oxidoreductasedecarboxylating
   2 S Adenosyl L methionine + CoproporphyrinogenIII → 2 CO2 + 2 L Methionine + ProtoporphyrinogenIX + 2 5 Deoxyadenosine  (cytosol_0)
   Note: PROTEIN_ASSOCIATION:I3M17.fsa_assembly.RAST.CDS.3002

1470. L methionine oxidized thioredoxin S oxidoreductase
   H2O + trdox + L Methionine ⇌ trdrd + L Methionine S oxide  (cytosol_0)
   Note: PROTEIN_ASSOCIATION:(I3M17.fsa_assembly.RAST.CDS.4836 or (I3M17.fsa_assembly.RAST.CDS.3888 or I3M17.fsa_assembly.RAST.CDS.2678 or I3M17.fsa_assembly.RAST.CDS.2620))

1471. O acetyl L homoserine acetate lyase L homocysteine forming
   H2S2O3 + trdrd + O Acetyl L homoserine → H plus + Homocysteine + Acetate + Sulfite + trdox  (cytosol_0)
   Note: PROTEIN_ASSOCIATION:(I3M17.fsa_assembly.RAST.CDS.1234 or I3M17.fsa_assembly.RAST.CDS.1116)

1472. Hexanoyl acyl carrier protein malonyl CoA C acyltransferasedecarboxylating oxoacyl and enoyl reducing
   H plus + NADH + 2E Hexenoyl acp → NAD + Hexanoyl ACP  (cytosol_0)
   Note: PROTEIN_ASSOCIATION:I3M17.fsa_assembly.RAST.CDS.4736

1473. L Proline NAD plus 5 oxidoreductase
   NAD + L Proline ⇌ 2 H plus + NADH + 1 Pyrroline 5 carboxylate  (cytosol_0)
   Note: PROTEIN_ASSOCIATION:I3M17.fsa_assembly.RAST.CDS.1894

1474. 10 Formyltetrahydrofolate 5 phosphoribosylglycinamide formyltransferase
   10 Formyltetrahydrofolate + GAR ⇌ H plus + Tetrahydrofolate + N Formyl GAR  (cytosol_0)
   Note: PROTEIN_ASSOCIATION:I3M17.fsa_assembly.RAST.CDS.4704

1475. isoheptadecanoyl phosphatidylserine decarboxylase
   2 H plus + Diisoheptadecanoylphosphatidylserine → CO2 + Diisoheptadecanoylphosphatidylethanolamine  (cytosol_0)
   Note: PROTEIN_ASSOCIATION:I3M17.fsa_assembly.RAST.CDS.4776

1476. 3 Hydroxytetradecanoly acyl carrier protein UDP N acetyl glucosamine 3 O 3 hydroxytetradecanoyltransferase
   H plus + UDP N acetylglucosamine + HMA → ACP + UDP 3 O beta hydroxymyristoyl N acetylglucosamine  (cytosol_0)
   Note: PROTEIN_ASSOCIATION:(I3M17.fsa_assembly.RAST.CDS.2050 or I3M17.fsa_assembly.RAST.CDS.723)

1477. R08557
   NAD + Choline ⇌ H plus + NADH + Betaine aldehyde  (cytosol_0)
   Note: PROTEIN_ASSOCIATION:(I3M17.fsa_assembly.RAST.CDS.1181 or (I3M17.fsa_assembly.RAST.CDS.147 or I3M17.fsa_assembly.RAST.CDS.146 or I3M17.fsa_assembly.RAST.CDS.1209 or I3M17.fsa_assembly.RAST.CDS.483))

1478. S 1 pyrroline 5 carboxylate NADP plus oxidoreductase
   NADP + 2 H2O + 1 Pyrroline 5 carboxylate ⇌ H plus + NADPH + L Glutamate  (cytosol_0)
   Note: PROTEIN_ASSOCIATION:I3M17.fsa_assembly.RAST.CDS.2193

1479. glutamate racemase
   L Glutamate ⇌ D Glutamate  (cytosol_0)
   Note: PROTEIN_ASSOCIATION:I3M17.fsa_assembly.RAST.CDS.4883

1480. UDP N acetylmuramoyl L alanine D glutamate ligaseADP forming
   ATP + UDP N acetylmuramoyl L alanine + D Glutamate → H plus + ADP + Phosphate + UDP N acetylmuramoyl L alanyl D glutamate  (cytosol_0)
   Note: PROTEIN_ASSOCIATION:I3M17.fsa_assembly.RAST.CDS.2821

1481. enoyl acyl carrier protein reductase NADH n C18 0
   H plus + NADH + trans octadec 2 enoyl acyl carrier protein ⇌ NAD + Octadecanoyl ACP  (cytosol_0)
   Note: PROTEIN_ASSOCIATION:I3M17.fsa_assembly.RAST.CDS.4736

1482. ATP GMP phosphotransferase
   H plus + ATP + GMP ⇌ ADP + GDP  (cytosol_0)
   Note: PROTEIN_ASSOCIATION:I3M17.fsa_assembly.RAST.CDS.2985

1483. N acetyl L glutamate 5 semialdehyde NADP plus 5 oxidoreductase phosphrylating
   H plus + NADPH + n acetylglutamyl phosphate → NADP + Phosphate + 2 Acetamido 5 oxopentanoate  (cytosol_0)
   Note: PROTEIN_ASSOCIATION:(I3M17.fsa_assembly.RAST.CDS.3709 or I3M17.fsa_assembly.RAST.CDS.1223)

1484. Propane 1 3 diol NAD plus 1 oxidoreductase
   H plus + NADH + Propanal ⇌ NAD + Optal  (cytosol_0)
   Note: PROTEIN_ASSOCIATION:(I3M17.fsa_assembly.RAST.CDS.147 or I3M17.fsa_assembly.RAST.CDS.146 or I3M17.fsa_assembly.RAST.CDS.1209 or I3M17.fsa_assembly.RAST.CDS.483)

1485. urea 1 carboxylate amidohydrolase
   3 H plus + H2O + Allophanate → 2 CO2 + 2 NH3  (cytosol_0)
   Note: PROTEIN_ASSOCIATION:(I3M17.fsa_assembly.RAST.CDS.427 and I3M17.fsa_assembly.RAST.CDS.426)

1486. 1 2 Carboxyphenylamino 1 deoxy D ribulose 5 phosphate carboxy lyasecyclizing
   H plus + 1 2 carboxyphenylamino 1 deoxyribulose 5 phosphate → CO2 + H2O + Indoleglycerol phosphate  (cytosol_0)
   Note: PROTEIN_ASSOCIATION:I3M17.fsa_assembly.RAST.CDS.1554

1487. 1S 2R 1 C indol 3 ylglycerol 3 phosphate D glyceraldehyde 3 phosphate lyase
   Indoleglycerol phosphate ⇌ Glyceraldehyde3 phosphate + indol  (cytosol_0)
   Note: PROTEIN_ASSOCIATION:(I3M17.fsa_assembly.RAST.CDS.1557 and I3M17.fsa_assembly.RAST.CDS.1556)

1488. D glyceraldehyde 3 phosphate aldose ketose isomerase
   Glyceraldehyde3 phosphate ⇌ Glycerone phosphate  (cytosol_0)
   Note: PROTEIN_ASSOCIATION:I3M17.fsa_assembly.RAST.CDS.4601

1489. Sedoheptulose 1 7 bisphosphate D glyceraldehyde 3 phosphate lyase
   Sedoheptulose 1 7 bisphosphate ⇌ Glycerone phosphate + D Erythrose4 phosphate  (cytosol_0)
   Note: PROTEIN_ASSOCIATION:I3M17.fsa_assembly.RAST.CDS.4048

1490. D fructose 1 6 bisphosphate D glyceraldehyde 3 phosphate lyase glycerone phosphate forming
   D fructose 1 6 bisphosphate ⇌ Glyceraldehyde3 phosphate + Glycerone phosphate  (cytosol_0)
   Note: PROTEIN_ASSOCIATION:I3M17.fsa_assembly.RAST.CDS.4048

1491. D Fructose 1 phosphate D glyceraldehyde 3 phosphate lyase
   D fructose 1 phosphate ⇌ Glycerone phosphate + D Glyceraldehyde  (cytosol_0)
   Note: PROTEIN_ASSOCIATION:I3M17.fsa_assembly.RAST.CDS.4048

1492. glycerone phosphate phosphate lyase methylglyoxal forming
   Glycerone phosphate → Phosphate + 2 Oxopropanal  (cytosol_0)
   Note: PROTEIN_ASSOCIATION:I3M17.fsa_assembly.RAST.CDS.3874

1493. S Lactoylglutathione methylglyoxal lyase isomerizing
   R S Lactoylglutathione ⇌ 2 Oxopropanal + GSH  (cytosol_0)
   Note: PROTEIN_ASSOCIATION:I3M17.fsa_assembly.RAST.CDS.2625

1494. glutathione hydrogen peroxide oxidoreductase
   H2O2 + 2 GSH → 2 H2O + Oxidized glutathione  (cytosol_0)
   Note: PROTEIN_ASSOCIATION:I3M17.fsa_assembly.RAST.CDS.1413

1495. S hydroxymethylglutathione synthase
   Formaldehyde + GSH ⇌ S Hydroxymethylglutathione  (cytosol_0)
   Note: PROTEIN_ASSOCIATION:Unknown

1496. Glycerone phosphate phosphohydrolase
   H2O + Glycerone phosphate → Phosphate + Glycerone  (cytosol_0)
   Note: PROTEIN_ASSOCIATION:(I3M17.fsa_assembly.RAST.CDS.3332 or I3M17.fsa_assembly.RAST.CDS.1342 or I3M17.fsa_assembly.RAST.CDS.1338 or I3M17.fsa_assembly.RAST.CDS.2189 or I3M17.fsa_assembly.RAST.CDS.3981)

1497. L Rhamnulose 1 phosphate lactaldehyde lyase
   L Rhamnulose 1 phosphate ⇌ Glycerone phosphate + L Lactaldehyde  (cytosol_0)
   Note: PROTEIN_ASSOCIATION:(I3M17.fsa_assembly.RAST.CDS.2455 and I3M17.fsa_assembly.RAST.CDS.2455)

1498. D Glyceraldehyde NAD plus oxidoreductase
   NAD + H2O + D Glyceraldehyde → 2 H plus + NADH + Glycerate  (cytosol_0)
   Note: PROTEIN_ASSOCIATION:(I3M17.fsa_assembly.RAST.CDS.785 or I3M17.fsa_assembly.RAST.CDS.3724 or I3M17.fsa_assembly.RAST.CDS.481)

1499. pyruvate 2 oxobutanoate acetaldehydetransferase decarboxylating
   H plus + Pyruvate + 2 Oxobutyrate → CO2 + 2 Aceto 2 hydroxybutanoate  (cytosol_0)
   Note: PROTEIN_ASSOCIATION:(I3M17.fsa_assembly.RAST.CDS.4743 or I3M17.fsa_assembly.RAST.CDS.4744)

1500. N R 4 Phosphopantothenoyl L cysteine carboxy lyase
   H plus + R 4 Phosphopantothenoyl L cysteine → CO2 + Phosphopantetheine  (cytosol_0)
   Note: PROTEIN_ASSOCIATION:I3M17.fsa_assembly.RAST.CDS.4732

1501. ATP pantetheine 4 phosphate adenylyltransferase
   ATP + Phosphopantetheine → PPi + Dephospho CoA  (cytosol_0)
   Note: PROTEIN_ASSOCIATION:I3M17.fsa_assembly.RAST.CDS.2081

1502. ATP dephospho CoA 3 phosphotransferase
   ATP + Dephospho CoA → H plus + CoA + ADP  (cytosol_0)
   Note: PROTEIN_ASSOCIATION:I3M17.fsa_assembly.RAST.CDS.3484

1503. L glutamate semialdehyde NADP plus oxidoreductaseL glutamyl tRNAGlu forming
   H plus + NADPH + L Glutamyl tRNA Glu ⇌ NADP + tRNA Glu + L Glutamate1 semialdehyde  (cytosol_0)
   Note: PROTEIN_ASSOCIATION:I3M17.fsa_assembly.RAST.CDS.3017

1504. S 4 Amino 5 oxopentanoate 4 5 aminomutase
   5 Aminolevulinate ⇌ L Glutamate1 semialdehyde  (cytosol_0)
   Note: PROTEIN_ASSOCIATION:I3M17.fsa_assembly.RAST.CDS.2143

1505. CMP 3 deoxy D manno oct 2 ulosonate lipid IVA 3 deoxy D manno oct 2 ulosonate transferase
   Lipid IVA + CMP KDO ⇌ H plus + CMP + KDO lipid IVA  (cytosol_0)
   Note: PROTEIN_ASSOCIATION:I3M17.fsa_assembly.RAST.CDS.2752

1506. 2 3 Dihydroxy 3 methylbutanoate NADP plus oxidoreductase isomerizing
   H plus + NADPH + ALCTT ⇌ NADP + 2 3 Dihydroxy isovalerate  (cytosol_0)
   Note: PROTEIN_ASSOCIATION:I3M17.fsa_assembly.RAST.CDS.4742

1507. 2 3 Dihydroxy 3 methylbutanoate hydro lyase
   2 3 Dihydroxy isovalerate → H2O + 3 Methyl 2 oxobutanoate  (cytosol_0)
   Note: PROTEIN_ASSOCIATION:I3M17.fsa_assembly.RAST.CDS.4745

1508. acetyl CoA 3 methyl 2 oxobutanoate C acetyltransferase thioester hydrolysing carboxymethyl forming
   Acetyl CoA + H2O + 3 Methyl 2 oxobutanoate → H plus + CoA + 2 Isopropylmalate  (cytosol_0)
   Note: PROTEIN_ASSOCIATION:(I3M17.fsa_assembly.RAST.CDS.4741 or I3M17.fsa_assembly.RAST.CDS.2138)

1509. S hydroxyoctanoyl CoA NAD plus oxidoreductase
   NAD + S Hydroxyoctanoyl CoA ⇌ H plus + NADH + 3 Oxooctanoyl CoA  (cytosol_0)
   Note: PROTEIN_ASSOCIATION:I3M17.fsa_assembly.RAST.CDS.2671

1510. 2 3 4 5 Tetrahydrodipicolinate NADP plus oxidoreductase
   NADP + tetrahydrodipicolinate ⇌ H plus + NADPH + Dihydrodipicolinate  (cytosol_0)
   Note: PROTEIN_ASSOCIATION:I3M17.fsa_assembly.RAST.CDS.458

1511. ITP uridine 5 phosphotransferase
   Uridine + ITP ⇌ H plus + UMP + IDP  (cytosol_0)
   Note: PROTEIN_ASSOCIATION:I3M17.fsa_assembly.RAST.CDS.4935

1512. 5 methyl trans hex 2 enoyl ACP NAD plus oxidoreductase A specific
   H plus + NADH + 5 methyl trans hex 2 enoyl ACP → NAD + 5 methyl hexanoyl ACP  (cytosol_0)
   Note: PROTEIN_ASSOCIATION:I3M17.fsa_assembly.RAST.CDS.4736

1513. ferrocytochrome c hydrogen peroxide oxidoreductase
   2 H plus + H2O2 + 2 Cytochrome c2 plus ⇌ 2 H2O + 2 Cytochrome c3 plus  (cytosol_0)
   Note: PROTEIN_ASSOCIATION:I3M17.fsa_assembly.RAST.CDS.753

1514. 5 6 7 8 tetrahydrofolate NADP plus oxidoreductase
   NADP + Tetrahydrofolate ⇌ H plus + NADPH + Dihydrofolate  (cytosol_0)
   Note: PROTEIN_ASSOCIATION:(I3M17.fsa_assembly.RAST.CDS.4496 or I3M17.fsa_assembly.RAST.CDS.101 or I3M17.fsa_assembly.RAST.CDS.3117 or I3M17.fsa_assembly.RAST.CDS.1832)

1515. NADPH oxidized thioredoxin oxidoreductase
   H plus + NADPH + trdox ⇌ NADP + trdrd  (cytosol_0)
   Note: PROTEIN_ASSOCIATION:(I3M17.fsa_assembly.RAST.CDS.1580 or I3M17.fsa_assembly.RAST.CDS.2605 or I3M17.fsa_assembly.RAST.CDS.96 or I3M17.fsa_assembly.RAST.CDS.3838 or I3M17.fsa_assembly.RAST.CDS.1673 or I3M17.fsa_assembly.RAST.CDS.4763)

1516. AMP sulfite thioredoxin disulfide oxidoreductaseadenosine 5 phosphosulfate forming
   APS + trdrd → H plus + AMP + Sulfite + trdox  (cytosol_0)
   Note: PROTEIN_ASSOCIATION:(I3M17.fsa_assembly.RAST.CDS.2178 and I3M17.fsa_assembly.RAST.CDS.588)

1517. 3 oxo glutaryl acp methyl ester reductase
   H plus + NADPH + 3 Ketoglutaryl ACP methyl ester ⇌ NADP + 3 Hydroxyglutaryl ACP methyl ester  (cytosol_0)
   Note: PROTEIN_ASSOCIATION:I3M17.fsa_assembly.RAST.CDS.1653

1518. RXN 11477c
   3 Hydroxyglutaryl ACP methyl ester → H2O + Enoylglutaryl ACP methyl esters  (cytosol_0)
   Note: PROTEIN_ASSOCIATION:(I3M17.fsa_assembly.RAST.CDS.1107 or I3M17.fsa_assembly.RAST.CDS.2049)

1519. RXN 11478c
   H plus + NADPH + Enoylglutaryl ACP methyl esters ⇌ NADP + Glutaryl ACP methyl esters  (cytosol_0)
   Note: PROTEIN_ASSOCIATION:I3M17.fsa_assembly.RAST.CDS.4736

1520. rxn41896
   H2O + Precursor Z + 2 Thiocarboxylated MPT synthases ⇌ 4 H plus + Molybdopterin + 2 Thi S  (cytosol_0)
   Note: PROTEIN_ASSOCIATION:I3M17.fsa_assembly.RAST.CDS.159

1521. rxn45425
   GTP + S Adenosyl L methionine + Donor H2 ⇌ H plus + L Methionine + 5 Deoxyadenosine + Acceptor + 8S 3 8 cyclo 7 8 dihydroguanosine 5 triphosphate  (cytosol_0)
   Note: PROTEIN_ASSOCIATION:I3M17.fsa_assembly.RAST.CDS.158

1522. L methionine thioredoxin disulfide S oxidoreductase L methionine R S oxide forming
   H2O + trdox + L Methionine ⇌ trdrd + L Methionine R S oxide  (cytosol_0)
   Note: PROTEIN_ASSOCIATION:I3M17.fsa_assembly.RAST.CDS.4836

1523. 2 Deoxyadenosine 5 diphosphate oxidized thioredoxin 2 oxidoreductase
   ADP + trdrd → H2O + dADP + trdox  (cytosol_0)
   Note: PROTEIN_ASSOCIATION:(I3M17.fsa_assembly.RAST.CDS.3560 or I3M17.fsa_assembly.RAST.CDS.3559)

1524. peptide methionine thioredoxin disulfide S oxidoreductase
   H2O + trdox + Peptide L methionine ⇌ trdrd + Peptide L methionine R S oxide  (cytosol_0)
   Note: PROTEIN_ASSOCIATION:(I3M17.fsa_assembly.RAST.CDS.3888 or I3M17.fsa_assembly.RAST.CDS.2679)

1525. adenosine 3 5 bisphosphate sulfite oxidized thioredoxin oxidoreductase 3 phosphoadenosine 5 phosphosulfate forming
   trdrd + 3 phosphoadenylylsulfate → H plus + Sulfite + trdox + Adenosine 3 5 bisphosphate  (cytosol_0)
   Note: PROTEIN_ASSOCIATION:((I3M17.fsa_assembly.RAST.CDS.588 and I3M17.fsa_assembly.RAST.CDS.2178) or (I3M17.fsa_assembly.RAST.CDS.2567 or I3M17.fsa_assembly.RAST.CDS.3459 or I3M17.fsa_assembly.RAST.CDS.1773))

1526. Adenosine 3 5 bisphosphate 3 phosphohydrolase
   H2O + Adenosine 3 5 bisphosphate → AMP + Phosphate  (cytosol_0)
   Note: PROTEIN_ASSOCIATION:I3M17.fsa_assembly.RAST.CDS.4077

1527. rxn43470
   3 phosphoadenylylsulfate + TRHL ⇌ H plus + Adenosine 3 5 bisphosphate + 2 O sulfo alpha alpha trehalose  (cytosol_0)
   Note: PROTEIN_ASSOCIATION:I3M17.fsa_assembly.RAST.CDS.5336

1528. RXN 11482c
   H plus + NADPH + Enoylpimeloyl ACP methyl esters ⇌ NADP + Pimelyl acyl carrier protein methyl ester  (cytosol_0)
   Note: PROTEIN_ASSOCIATION:I3M17.fsa_assembly.RAST.CDS.4736

1529. L aspartate 4 semialdehyde hydro lyase adding pyruvate and cyclizing 2S 4S 4 hydroxy 2 3 4 5 tetrahydrodipicolinate forming
   Pyruvate + L Aspartate4 semialdehyde ⇌ H plus + H2O + 2S 4S 4 Hydroxy 2 3 4 5 tetrahydrodipicolinate  (cytosol_0)
   Note: PROTEIN_ASSOCIATION:((I3M17.fsa_assembly.RAST.CDS.4131 or I3M17.fsa_assembly.RAST.CDS.420) or I3M17.fsa_assembly.RAST.CDS.895)

1530. 2 3 4 5 tetrahydrodipicolinate NADP plus 4 oxidoreductase
   NADP + H2O + tetrahydrodipicolinate ⇌ H plus + NADPH + 2S 4S 4 Hydroxy 2 3 4 5 tetrahydrodipicolinate  (cytosol_0)
   Note: PROTEIN_ASSOCIATION:I3M17.fsa_assembly.RAST.CDS.458

1531. adenylyl molybdopterin molybdate molybdate transferase AMP forming
   H plus + Molybdate + Adenylated molybdopterin → AMP + H2O + Molybdoenzyme molybdenum cofactor  (cytosol_0)
   Note: PROTEIN_ASSOCIATION:I3M17.fsa_assembly.RAST.CDS.157

1532. molybdenum cofactor cytidylyltransferase
   CTP + Molybdoenzyme molybdenum cofactor ⇌ PPi + Mast cell degranulating peptide  (cytosol_0)
   Note: PROTEIN_ASSOCIATION:I3M17.fsa_assembly.RAST.CDS.1152

1533. MobA
   GTP + Molybdoenzyme molybdenum cofactor ⇌ PPi + MGD  (cytosol_0)
   Note: PROTEIN_ASSOCIATION:I3M17.fsa_assembly.RAST.CDS.1240

1534. rxn41683
   H plus + Molybdopterin + Molybdoenzyme molybdenum cofactor ⇌ H2O + bismolybdenum cofactor  (cytosol_0)
   Note: PROTEIN_ASSOCIATION:I3M17.fsa_assembly.RAST.CDS.1240

1535. rxn44539
   2 GTP + bismolybdenum cofactor ⇌ 2 PPi + MoDtpp mGDP2  (cytosol_0)
   Note: PROTEIN_ASSOCIATION:I3M17.fsa_assembly.RAST.CDS.1240

1536. 2 5 diamino 6 ribitylamino 43H pyrimidinone 5 phosphate deaminase
   H plus + H2O + 2 5 diamino 6 ribitylamino 43H pyrimidinone 5 phosphate → NH3 + 5 Amino 6 5 phosphoribitylaminouracil  (cytosol_0)
   Note: PROTEIN_ASSOCIATION:I3M17.fsa_assembly.RAST.CDS.4835

1537. 2 3 4 5 tetrahydrodipicolinate NAD plus 4 oxidoreductase
   NAD + H2O + tetrahydrodipicolinate ⇌ H plus + NADH + 2S 4S 4 Hydroxy 2 3 4 5 tetrahydrodipicolinate  (cytosol_0)
   Note: PROTEIN_ASSOCIATION:I3M17.fsa_assembly.RAST.CDS.458

1538. 3 oxo pimeloyl acp methyl ester reductase
   H plus + NADPH + 3 Ketopimeloyl ACP methyl esters ⇌ NADP + 3 hydroxypimeloyl ACP methyl esters  (cytosol_0)
   Note: PROTEIN_ASSOCIATION:I3M17.fsa_assembly.RAST.CDS.1653

1539. RXN 11481c
   3 hydroxypimeloyl ACP methyl esters → H2O + Enoylpimeloyl ACP methyl esters  (cytosol_0)
   Note: PROTEIN_ASSOCIATION:(I3M17.fsa_assembly.RAST.CDS.2049 or I3M17.fsa_assembly.RAST.CDS.1107)

1540. O Succinyl L homoserine succinate lyase adding cysteine
   L Cysteine + O Succinyl L homoserine ⇌ H plus + Succinate + L Cystathionine  (cytosol_0)
   Note: PROTEIN_ASSOCIATION:(I3M17.fsa_assembly.RAST.CDS.1234 or I3M17.fsa_assembly.RAST.CDS.1116)

1541. succinyl CoA acetoacetate CoA transferase
   Succinyl CoA + Acetoacetate ⇌ Acetoacetyl CoA + Succinate  (cytosol_0)
   Note: PROTEIN_ASSOCIATION:(I3M17.fsa_assembly.RAST.CDS.1157 or I3M17.fsa_assembly.RAST.CDS.1158)

1542. N Succinyl LL 2 6 diaminoheptanedioate amidohydrolase
   H2O + N Succinyl L 2 6 diaminopimelate ⇌ Succinate + LL 2 6 Diaminopimelate  (cytosol_0)
   Note: PROTEIN_ASSOCIATION:I3M17.fsa_assembly.RAST.CDS.2580

1543. LL 2 6 Diaminoheptanedioate 2 epimerase
   LL 2 6 Diaminopimelate ⇌ meso 2 6 Diaminopimelate  (cytosol_0)
   Note: PROTEIN_ASSOCIATION:I3M17.fsa_assembly.RAST.CDS.2657

1544. UDP N acetylmuramoyl L alanyl D glutamate L meso 2 6 diaminoheptanedioate gamma ligase ADP forming
   ATP + meso 2 6 Diaminopimelate + UDP N acetylmuramoyl L alanyl D glutamate → H plus + ADP + Phosphate + UDP N acetylmuramoyl L alanyl D gamma glutamyl meso 2 6 diaminopimelate  (cytosol_0)
   Note: PROTEIN_ASSOCIATION:I3M17.fsa_assembly.RAST.CDS.2819

1545. rxn43581
   H2O + 1 Hydroxy 2 methyl 2 butenyl 4 diphosphate + Oxidized flavodoxins ⇌ 2 H plus + 2 C methyl D erythritol2 4 cyclodiphosphate + Reduced flavodoxins  (cytosol_0)
   Note: PROTEIN_ASSOCIATION:I3M17.fsa_assembly.RAST.CDS.4415

1546. 2C methyl D erythritol 2 4 cyclodiphosphate dehydratase
   H plus + NADH + 2 C methyl D erythritol2 4 cyclodiphosphate → NAD + H2O + 1 Hydroxy 2 methyl 2 butenyl 4 diphosphate  (cytosol_0)
   Note: PROTEIN_ASSOCIATION:Unknown

1547. 3 octaprenyl 4 hydroxybenzoate carboxy lyase
   H plus + 3 Octaprenyl 4 hydroxybenzoate → CO2 + 2 Octaprenylphenol  (cytosol_0)
   Note: PROTEIN_ASSOCIATION:Unknown

1548. 2 octaprenylphenol hydroxylase
   O2 + 2 2 Octaprenylphenol → 2 2 Octaprenyl 6 hydroxyphenol  (cytosol_0)
   Note: PROTEIN_ASSOCIATION:Unknown

1549. S adenosyl L methionine 3 all trans octaprenylbenzene 1 2 diol 2 O methyltransferase
   S Adenosyl L methionine + 2 Octaprenyl 6 hydroxyphenol → H plus + S Adenosyl homocysteine + 2 Octaprenyl 6 methoxyphenol  (cytosol_0)
   Note: PROTEIN_ASSOCIATION:Unknown

1550. ATP dTMP phosphotransferase
   H plus + ATP + dTMP → ADP + dTDP  (cytosol_0)
   Note: PROTEIN_ASSOCIATION:Unknown

1551. ATP dTDP phosphotransferase
   ATP + dTDP ⇌ ADP + TTP  (cytosol_0)
   Note: PROTEIN_ASSOCIATION:I3M17.fsa_assembly.RAST.CDS.2529

1552. NAD kinase dTTP
   NAD + TTP → H plus + NADP + dTDP  (cytosol_0)
   Note: PROTEIN_ASSOCIATION:I3M17.fsa_assembly.RAST.CDS.2719

1553. rhamnosyltransferase I LPS core biosynthesis
   4 H plus + dTDP rhamnose + kdo phospho heptosyl phospho heptosyl heptosyl kdo2 lipidA → dTDP + inner core oligosaccharide lipid A  (cytosol_0)
   Note: PROTEIN_ASSOCIATION:Unknown